Pathway: 2-Oxocarboxylic acid metabolism - Gluconacetobacter diazotrophicus PA1 5 (JGI)
KEGG pathway gdj01210
Organism: Gluconacetobacter diazotrophicus PA1 5 (JGI) (Prokaryotes > Bacteria > Alphaproteobacteria > Gluconacetobacter)
Projected from a reference pathway through KEGG orthologs, so not all of it need apply to this organism.
Class: Pathway map

Valine/isoleucine biosynthesis, pyruvate => valine / 2-oxobutanoate => isoleucine (module M00019, complete in this genome):
1. Pyruvate => (S)-2-Acetolactate. (S)-2-Acetolactate + CO2 <=> 2 Pyruvate (R00226, EC 2.2.1.6). Catalysed by acetolactate synthase I/II/III large subunit: Gdia_1779; acetolactate synthase I/III small subunit: Gdia_1780.
2. (S)-2-Acetolactate <=> 3-Hydroxy-3-methyl-2-oxobutanoic acid (R05071, EC 1.1.1.86). Catalysed by ketol-acid reductoisomerase: Gdia_1781.
3. 3-Hydroxy-3-methyl-2-oxobutanoic acid => (R)-2,3-Dihydroxy-3-methylbutanoate. (R)-2,3-Dihydroxy-3-methylbutanoate + NADP+ <=> 3-Hydroxy-3-methyl-2-oxobutanoic acid + NADPH + H+ (R04440, EC 1.1.1.86). Catalysed by ketol-acid reductoisomerase: Gdia_1781.
Alternative to steps 2-3: (S)-2-Acetolactate => (R)-2,3-Dihydroxy-3-methylbutanoate. (R)-2,3-Dihydroxy-3-methylbutanoate + NADP+ <=> (S)-2-Acetolactate + NADPH + H+ (R04439, EC 1.1.1.86). Catalysed by ketol-acid reductoisomerase: Gdia_1781.
4. (R)-2,3-Dihydroxy-3-methylbutanoate => 3-Methyl-2-oxobutanoic acid. (R)-2,3-Dihydroxy-3-methylbutanoate <=> 3-Methyl-2-oxobutanoic acid + H2O (R04441, EC 4.2.1.9). Catalysed by dihydroxy-acid dehydratase: Gdia_2715.
5. 3-Methyl-2-oxobutanoic acid <=> L-Valine. L-Valine + 2-Oxoglutarate <=> 3-Methyl-2-oxobutanoic acid + L-Glutamate (R01214, EC 2.6.1.42). Catalysed by branched-chain amino acid aminotransferase: Gdia_0726, Gdia_1897.
6. New starting compound: 2-Oxobutanoate => (S)-2-Aceto-2-hydroxybutanoate. Pyruvate + 2-Oxobutanoate <=> (S)-2-Aceto-2-hydroxybutanoate + CO2 (R08648, EC 2.2.1.6). Catalysed by acetolactate synthase I/II/III large subunit: Gdia_1779; acetolactate synthase I/III small subunit: Gdia_1780.
7. (S)-2-Aceto-2-hydroxybutanoate <=> (R)-3-Hydroxy-3-methyl-2-oxopentanoate (R05069, EC 1.1.1.86). Catalysed by ketol-acid reductoisomerase: Gdia_1781.
8. (R)-3-Hydroxy-3-methyl-2-oxopentanoate => (R)-2,3-Dihydroxy-3-methylpentanoate. (R)-2,3-Dihydroxy-3-methylpentanoate + NADP+ <=> (R)-3-Hydroxy-3-methyl-2-oxopentanoate + NADPH + H+ (R05068, EC 1.1.1.86). Catalysed by ketol-acid reductoisomerase: Gdia_1781.
9. (R)-2,3-Dihydroxy-3-methylpentanoate => (S)-3-Methyl-2-oxopentanoic acid. (R)-2,3-Dihydroxy-3-methylpentanoate <=> (S)-3-Methyl-2-oxopentanoic acid + H2O (R05070, EC 4.2.1.9). Catalysed by dihydroxy-acid dehydratase: Gdia_2715.
10. (S)-3-Methyl-2-oxopentanoic acid <=> L-Isoleucine. L-Isoleucine + 2-Oxoglutarate <=> (S)-3-Methyl-2-oxopentanoic acid + L-Glutamate (R02199, EC 2.6.1.42). Catalysed by branched-chain amino acid aminotransferase: Gdia_0726, Gdia_1897.

Citrate cycle, first carbon oxidation, oxaloacetate => 2-oxoglutarate (module M00010, complete in this genome):
1. Oxaloacetate + Acetyl-CoA => Citrate. Citrate + CoA <=> Acetyl-CoA + H2O + Oxaloacetate (R00351, EC 2.3.3.1). Catalysed by citrate synthase: Gdia_0058.
2. Citrate => Isocitrate. Citrate <=> cis-Aconitate + H2O (R01325, EC 4.2.1.3). Catalysed by aconitate hydratase A / 2-methylisocitrate dehydratase: Gdia_2060. Then: Isocitrate <=> cis-Aconitate + H2O (R01900, EC 4.2.1.3). Catalysed by aconitate hydratase A / 2-methylisocitrate dehydratase: Gdia_2060. Alternatively: Citrate <=> Isocitrate (R01324, EC 4.2.1.3). Catalysed by aconitate hydratase A / 2-methylisocitrate dehydratase: Gdia_2060.
3. Isocitrate => 2-Oxoglutarate. Isocitrate + NADP+ <=> Oxalosuccinate + NADPH + H+ (R01899, EC 1.1.1.42). Catalysed by isocitrate dehydrogenase: Gdia_1117. Then: Oxalosuccinate <=> 2-Oxoglutarate + CO2 (R00268, EC 1.1.1.42). Catalysed by isocitrate dehydrogenase: Gdia_1117. Alternatively: Isocitrate + NADP+ <=> 2-Oxoglutarate + CO2 + NADPH + H+ (R00267, EC 1.1.1.42). Catalysed by isocitrate dehydrogenase: Gdia_1117. Alternatively: Isocitrate + NAD+ <=> 2-Oxoglutarate + CO2 + NADH + H+ (R00709, EC 1.1.1.41). Catalysed by isocitrate dehydrogenase (NAD+): Gdia_0214.

Ornithine biosynthesis, glutamate => ornithine (module M00028, complete in this genome):
1. L-Glutamate => N-Acetyl-L-glutamate. Acetyl-CoA + L-Glutamate <=> CoA + N-Acetyl-L-glutamate (R00259, EC 2.3.1.1). Catalysed by glutamate N-acetyltransferase / amino-acid N-acetyltransferase: Gdia_1222.
2. N-Acetyl-L-glutamate => N-Acetyl-L-glutamate 5-phosphate. ATP + N-Acetyl-L-glutamate <=> ADP + N-Acetyl-L-glutamate 5-phosphate (R02649, EC 2.7.2.8). Catalysed by acetylglutamate kinase: Gdia_0352.
3. N-Acetyl-L-glutamate 5-phosphate => N-Acetyl-L-glutamate 5-semialdehyde. N-Acetyl-L-glutamate 5-semialdehyde + Orthophosphate + NADP+ <=> N-Acetyl-L-glutamate 5-phosphate + NADPH + H+ (R03443, EC 1.2.1.38). Catalysed by N-acetyl-gamma-glutamyl-phosphate reductase: Gdia_0478.
4. N-Acetyl-L-glutamate 5-semialdehyde => N-Acetylornithine. N-Acetylornithine + 2-Oxoglutarate <=> N-Acetyl-L-glutamate 5-semialdehyde + L-Glutamate (R02283, EC 2.6.1.11). Catalysed by acetylornithine/N-succinyldiaminopimelate aminotransferase: Gdia_2165.
5. N-Acetylornithine => L-Ornithine. N-Acetylornithine + H2O <=> Acetate + L-Ornithine (R00669, EC 3.5.1.16). Catalysed by acetylornithine deacetylase: Gdia_1544. Alternatively: N-Acetylornithine + L-Glutamate <=> L-Ornithine + N-Acetyl-L-glutamate (R02282, EC 2.3.1.35). Catalysed by glutamate N-acetyltransferase / amino-acid N-acetyltransferase: Gdia_1222.

Leucine biosynthesis, 2-oxoisovalerate => 2-oxoisocaproate (module M00432, complete in this genome):
1. 3-Methyl-2-oxobutanoic acid + Acetyl-CoA => alpha-Isopropylmalate. alpha-Isopropylmalate + CoA <=> Acetyl-CoA + 3-Methyl-2-oxobutanoic acid + H2O (R01213, EC 2.3.3.13). Catalysed by 2-isopropylmalate synthase: Gdia_0586.
2. alpha-Isopropylmalate => (2R,3S)-3-Isopropylmalate. alpha-Isopropylmalate <=> 2-Isopropylmaleate + H2O (R03968, EC 4.2.1.33). Catalysed by 3-isopropylmalate/(R)-2-methylmalate dehydratase large subunit: Gdia_3280; 3-isopropylmalate/(R)-2-methylmalate dehydratase small subunit: Gdia_3281. Then: (2R,3S)-3-Isopropylmalate <=> 2-Isopropylmaleate + H2O (R04001, EC 4.2.1.33). Catalysed by 3-isopropylmalate/(R)-2-methylmalate dehydratase large subunit: Gdia_3280; 3-isopropylmalate/(R)-2-methylmalate dehydratase small subunit: Gdia_3281.
3. (2R,3S)-3-Isopropylmalate => 4-Methyl-2-oxopentanoate. (2R,3S)-3-Isopropylmalate + NAD+ <=> (2S)-2-Isopropyl-3-oxosuccinate + NADH + H+ (R04426, EC 1.1.1.85). Catalysed by 3-isopropylmalate dehydrogenase: Gdia_3282. Then: 4-Methyl-2-oxopentanoate + CO2 <=> (2S)-2-Isopropyl-3-oxosuccinate (R01652). Non-enzymatic.

Isoleucine biosynthesis, pyruvate => 2-oxobutanoate (module M00535, partly present):
1. Pyruvate => (R)-2-Methylmalate. Reaction R07399. No gene is listed for this step.
2. (R)-2-Methylmalate => 2-Methylmaleate. (R)-2-Methylmalate <=> 2-Methylmaleate + H2O (R03896, EC 4.2.1.35). Catalysed by 3-isopropylmalate/(R)-2-methylmalate dehydratase large subunit: Gdia_3280; 3-isopropylmalate/(R)-2-methylmalate dehydratase small subunit: Gdia_3281.
3. 2-Methylmaleate => D-erythro-3-Methylmalate. 2-Methylmaleate + H2O <=> D-erythro-3-Methylmalate (R03898, EC 4.2.1.35). Catalysed by 3-isopropylmalate/(R)-2-methylmalate dehydratase large subunit: Gdia_3280; 3-isopropylmalate/(R)-2-methylmalate dehydratase small subunit: Gdia_3281.
4. D-erythro-3-Methylmalate => 2-Oxobutanoate. 2-Oxobutanoate + CO2 + NADH + H+ <=> D-erythro-3-Methylmalate + NAD+ (R00994, EC 1.1.1.85). Catalysed by 3-isopropylmalate dehydrogenase: Gdia_3282.

Further reactions:
L-Aspartate => 4-Phospho-L-aspartate. ATP + L-Aspartate <=> ADP + 4-Phospho-L-aspartate (R00480, EC 2.7.2.4). Catalysed by aspartate kinase: Gdia_0132.
4-Phospho-L-aspartate => L-Aspartate 4-semialdehyde. L-Aspartate 4-semialdehyde + Orthophosphate + NADP+ <=> 4-Phospho-L-aspartate + NADPH + H+ (R02291, EC 1.2.1.11). Catalysed by aspartate-semialdehyde dehydrogenase: Gdia_2110.
Links 2-Oxoglutarate + L-Phenylalanine and L-Glutamate + Phenylpyruvate. L-Phenylalanine + 2-Oxoglutarate <=> Phenylpyruvate + L-Glutamate (R00694, EC 2.6.1.1). Catalysed by aspartate aminotransferase: Gdia_3243, Gdia_3244.
Links 2-Oxoglutarate + L-Tyrosine and L-Glutamate + 3-(4-Hydroxyphenyl)pyruvate. L-Tyrosine + 2-Oxoglutarate <=> 3-(4-Hydroxyphenyl)pyruvate + L-Glutamate (R00734, EC 2.6.1.1). Catalysed by aspartate aminotransferase: Gdia_3243, Gdia_3244.
2-Oxoglutarate => Succinyl-CoA. 2-Oxoglutarate + CoA + NAD+ <=> Succinyl-CoA + CO2 + NADH + H+ (R08549, EC 1.2.1.105). Catalysed by 2-oxoglutarate dehydrogenase E1 component: Gdia_2118; dihydrolipoyl dehydrogenase: Gdia_0164, Gdia_2120; 2-oxoglutarate dehydrogenase E2 component (dihydrolipoamide succinyltransferase): Gdia_2119.
2-Oxoadipate => Glutaryl-CoA. 2-Oxoadipate + CoA + NAD+ <=> Glutaryl-CoA + CO2 + NADH + H+ (R01933, EC 1.2.1.-). Catalysed by dihydrolipoyl dehydrogenase: Gdia_0164, Gdia_2120; 2-oxoglutarate dehydrogenase E2 component (dihydrolipoamide succinyltransferase): Gdia_2119.
Pyruvate => Acetyl-CoA. Pyruvate + CoA + NAD+ <=> Acetyl-CoA + CO2 + NADH + H+ (R00209, EC 1.2.1.104). Catalysed by pyruvate dehydrogenase E1 component subunit alpha: Gdia_0161; pyruvate dehydrogenase E1 component subunit beta: Gdia_0162; dihydrolipoyl dehydrogenase: Gdia_0164, Gdia_2120; pyruvate dehydrogenase E2 component (dihydrolipoyllysine-residue acetyltransferase): Gdia_0163, Gdia_3501.
3-Methyl-2-oxobutanoic acid => 2-Methylpropanoyl-CoA. 3-Methyl-2-oxobutanoic acid + CoA + NAD+ <=> 2-Methylpropanoyl-CoA + CO2 + NADH + H+ (R01210, EC 1.2.1.25). Catalysed by dihydrolipoyl dehydrogenase: Gdia_0164, Gdia_2120.
2-Oxobutanoate <=> (S)-2-Aminobutanoate. (S)-2-Aminobutanoate + 2-Oxoglutarate <=> 2-Oxobutanoate + L-Glutamate (R10991, EC 2.6.1.42). Catalysed by branched-chain amino acid aminotransferase: Gdia_0726, Gdia_1897.
(S)-3-Methyl-2-oxopentanoic acid => (S)-2-Methylbutanoyl-CoA. (S)-3-Methyl-2-oxopentanoic acid + CoA + NAD+ <=> (S)-2-Methylbutanoyl-CoA + CO2 + NADH + H+ (R03171, EC 1.2.1.25). Catalysed by dihydrolipoyl dehydrogenase: Gdia_0164, Gdia_2120.
Oxaloacetate <=> L-Aspartate. L-Aspartate + 2-Oxoglutarate <=> Oxaloacetate + L-Glutamate (R00355, EC 2.6.1.1). Catalysed by aspartate aminotransferase: Gdia_3243, Gdia_3244.
alpha-Isopropylmalate => (2R,3S)-3-Isopropylmalate. (2R,3S)-3-Isopropylmalate <=> alpha-Isopropylmalate (R10170, EC 4.2.1.33). Catalysed by 3-isopropylmalate/(R)-2-methylmalate dehydratase large subunit: Gdia_3280; 3-isopropylmalate/(R)-2-methylmalate dehydratase small subunit: Gdia_3281.
(2R,3S)-3-Isopropylmalate => 4-Methyl-2-oxopentanoate. (2R,3S)-3-Isopropylmalate + NAD+ <=> 4-Methyl-2-oxopentanoate + CO2 + NADH + H+ (R10052, EC 1.1.1.85). Catalysed by 3-isopropylmalate dehydrogenase: Gdia_3282.
4-Methyl-2-oxopentanoate <=> L-Leucine. L-Leucine + 2-Oxoglutarate <=> 4-Methyl-2-oxopentanoate + L-Glutamate (R01090, EC 2.6.1.42). Catalysed by branched-chain amino acid aminotransferase: Gdia_0726, Gdia_1897.
4-Methyl-2-oxopentanoate => 3-Methylbutanoyl-CoA. 4-Methyl-2-oxopentanoate + CoA + NAD+ <=> 3-Methylbutanoyl-CoA + CO2 + NADH + H+ (R01651, EC 1.2.1.25). Catalysed by dihydrolipoyl dehydrogenase: Gdia_0164, Gdia_2120.
2-(2'-Methylthio)ethylmalic acid <=> 3-(2'-Methylthio)ethylmalic acid (R08620, EC 4.2.1.170). Catalysed by 3-isopropylmalate/(R)-2-methylmalate dehydratase large subunit: Gdia_3280.
Links 2-Oxo-5-methylthiopentanoic acid and Homomethionine. 2-Oxo-5-methylthiopentanoic acid + L-Amino acid <=> Homomethionine + 2-Oxo acid (R08622, EC 2.6.1.-). Catalysed by branched-chain amino acid aminotransferase: Gdia_0726, Gdia_1897.
2-(3'-Methylthio)propylmalic acid <=> 3-(3'-Methylthio)propylmalic acid (R08624, EC 4.2.1.170). Catalysed by 3-isopropylmalate/(R)-2-methylmalate dehydratase large subunit: Gdia_3280.
Links 2-Oxo-6-methylthiohexanoic acid and Dihomomethionine. 2-Oxo-6-methylthiohexanoic acid + L-Amino acid <=> Dihomomethionine + 2-Oxo acid (R08626, EC 2.6.1.-). Catalysed by branched-chain amino acid aminotransferase: Gdia_0726, Gdia_1897.
2-(4'-Methylthio)butylmalic acid <=> 3-(4'-Methylthio)butylmalic acid (R08628, EC 4.2.1.170). Catalysed by 3-isopropylmalate/(R)-2-methylmalate dehydratase large subunit: Gdia_3280.
2-(5'-Methylthio)pentylmalic acid <=> 3-(5'-Methylthio)pentylmalic acid (R08634, EC 4.2.1.170). Catalysed by 3-isopropylmalate/(R)-2-methylmalate dehydratase large subunit: Gdia_3280.
2-(6'-Methylthio)hexylmalic acid <=> 3-(6'-Methylthio)hexylmalic acid (R08641, EC 4.2.1.170). Catalysed by 3-isopropylmalate/(R)-2-methylmalate dehydratase large subunit: Gdia_3280.
2-(7'-Methylthio)heptylmalic acid <=> 3-(7'-Methylthio)heptylmalic acid (R08645, EC 4.2.1.170). Catalysed by 3-isopropylmalate/(R)-2-methylmalate dehydratase large subunit: Gdia_3280.

Modules complete in this genome:
Valine/isoleucine biosynthesis, pyruvate => valine / 2-oxobutanoate => isoleucine (M00019)
Ornithine biosynthesis, glutamate => ornithine (M00028)
Citrate cycle, first carbon oxidation, oxaloacetate => 2-oxoglutarate (M00010)
Citrate cycle, second carbon oxidation, 2-oxoglutarate => oxaloacetate (M00011)
Leucine biosynthesis, 2-oxoisovalerate => 2-oxoisocaproate (M00432)
Pyruvate oxidation, pyruvate => acetyl-CoA (M00307)
